# Cardiolipin Biosynthesis CL(12:0/i-13:0/17:0/i-18:0) (SMP0267597, PW269391)

Organism: Mus musculus
Category: Metabolite Pathway / Metabolic
Propagated by homology from PW194903

## Description
Cardiolipin (CL) is an important component of the inner mitochondrial membrane where it constitutes about 20% of the total lipid composition. It is essential for the optimal function of numerous enzymes that are involved in mitochondrial energy metabolism (Wikipedia). Cardiolipin biosynthesis occurs mainly in the mitochondria, but there also exists an alternative synthesis route for CDP-diacylglycerol that takes place in the endoplasmic reticulum. This second route may supplement this pathway. All membrane-localized enzymes are coloured dark green in the image. First, dihydroxyacetone phosphate (or glycerone phosphate) from glycolysis is used by the cytosolic enzyme glycerol-3-phosphate dehydrogenase [NAD(+)] to synthesize sn-glycerol 3-phosphate. Second, the mitochondrial outer membrane enzyme glycerol-3-phosphate acyltransferase esterifies an acyl-group to the sn-1 position of sn-glycerol 3-phosphate to form 1-acyl-sn-glycerol 3-phosphate (lysophosphatidic acid or LPA). Third, the enzyme 1-acyl-sn-glycerol-3-phosphate acyltransferase converts LPA into phosphatidic acid (PA or 1,2-diacyl-sn-glycerol 3-phosphate) by esterifying an acyl-group to the sn-2 position of the glycerol backbone. PA is then transferred to the inner mitochondrial membrane to continue cardiolipin synthesis. Fourth, magnesium-dependent phosphatidate cytidylyltransferase catalyzes the conversion of PA into CDP-diacylglycerol. Fifth, CDP-diacylglycerol--glycerol-3-phosphate 3-phosphatidyltransferase synthesizes phosphatidylglycerophosphate (PGP). Sixth, phosphatidylglycerophosphatase and protein-tyrosine phosphatase dephosphorylates PGP to form phosphatidylglycerol (PG). Last, cardiolipin synthase catalyzes the synthesis of cardiolipin by transferring a phosphatidyl group from a second CDP-diacylglycerol to PG. It requires a divalent metal cation cofactor.

## References
PMID 3027100, PMID 3755721, PMID 3015943, PMID 1721057, PMID 16682971, PMID 16141072